Nucleotide Metabolism in Bacteroides ovatus ATCC 8483
Subsystem of M_Bacteroides_ovatus_ATCC_8483 (IdunBurgos/SteadierCom-Case-Studies), a genome-scale metabolic model of Bacteroides ovatus ATCC 8483. It holds 3 reactions and 3 genes.
The model file names no subsystems; reactions are grouped by the subsystem or pathway that their identifiers have in BiGG, VMH, KEGG or MetaCyc, so a group may be only a fragment of its pathway.

reaction | equation | compartment | EC | gene rule | PMID
ADK2: adenylate kinase (Inorganic triphosphate) | AMP + triphosphate(5-) ⇌ ADP + Diphosphate | cytoplasm | 2.7.4.3 | 411476.11.peg.4443 | -
AIRC4: Phosphoribosylaminoimidazole carboxylase | 5-amino-1-(5-phospho-D-ribosyl)imidazole + ATP + Bicarbonate → 5-amino-1-(5-phospho-D-ribosyl)imidazole-4-carboxylate + ADP + H+ + phosphate | cytoplasm | 4.1.1.21 | 411476.11.567_22.peg | -
CTPS1: CTP Synthase (NH3) | ATP + Ammonium + UTP → ADP + CTP + 2 H+ + phosphate | cytoplasm | 6.3.4.2 | 411476.11.peg.3137 | -